AGORA 1.03 Subdoligranulum variabile DSM 15176: Fatty acid oxidation
Organism: Subdoligranulum variabile DSM 15176
9 reactions and 9 genes.

1. acetyl-CoA C-acyltransferase (butanoyl-CoA) (r) (ACACT2r), EC 2.3.1.16, 2.3.1.9
   Acetyl-CoA + Butanoyl-CoA ⇌ 3-Oxohexanoyl-CoA + Coenzyme A  (cytosol)
   Genes: 411471.5.peg.2491 or 411471.5.peg.2491 or 411471.5.peg.3227 or 411471.5.peg.3227

2. acetyl-CoA C-acyltransferase (hexanoyl-CoA) (r) (ACACT3r), EC 2.3.1.9
   Acetyl-CoA + Hexanoyl-CoA (n-C6:0CoA) ⇌ 3-Oxooctanoyl-CoA + Coenzyme A  (cytosol)
   Genes: 411471.5.peg.2491 or 411471.5.peg.3227

3. acetyl-CoA C-acyltransferase (octanoyl-CoA) (r) (ACACT4r), EC 2.3.1.16, 2.3.1.9
   Acetyl-CoA + Octanoyl-CoA (n-C8:0CoA) ⇌ 3-Oxodecanoyl-CoA + Coenzyme A  (cytosol)
   Genes: 411471.5.peg.2491 or 411471.5.peg.3227

4. acetyl-CoA C-acyltransferase (decanoyl-CoA) (r) (ACACT5r), EC 2.3.1.9
   Acetyl-CoA + Decanoyl-CoA (n-C10:0CoA) ⇌ 3-Oxododecanoyl-CoA + Coenzyme A  (cytosol)
   Genes: 411471.5.peg.2491 or 411471.5.peg.3227

5. acetyl-CoA C-acyltransferase (dodecanoyl-CoA) (r) (ACACT6r), EC 2.3.1.16, 2.3.1.9
   Acetyl-CoA + Dodecanoyl-CoA (n-C12:0CoA) ⇌ 3-Oxotetradecanoyl-CoA + Coenzyme A  (cytosol)
   Genes: 411471.5.peg.2491 or 411471.5.peg.3227

6. acetyl-CoA C-acyltransferase (tetradecanoyl-CoA) (r) (ACACT7r), EC 2.3.1.155, 2.3.1.16, 2.3.1.9
   Acetyl-CoA + Tetradecanoyl-CoA (n-C14:0CoA) ⇌ 3-oxopalmitoyl-CoA(4-) + Coenzyme A  (cytosol)
   Genes: 411471.5.peg.2491 or 411471.5.peg.3227

7. Acetyl Coenzyme A Carboxylase (ACCOAC), EC 6.4.1.2
   Acetyl-CoA + ATP + Bicarbonate → ADP + proton + Malonyl-CoA + hydrogenphosphate  (cytosol)
   Genes: 411471.5.peg.1187

8. Malonyl Coenzyme A-Acp Transacylase (MCOATA), EC 2.3.1.-, 2.3.1.0, 2.3.1.39
   acyl carrier protein + Malonyl-CoA ⇌ Coenzyme A + Malonyl-[acyl-carrier protein]  (cytosol)
   Genes: 411471.5.peg.1217 or 411471.5.peg.4290

9. Acetyl Coenzyme A Acp Transacylase (ACOATA), EC 2.3.1.-, 2.3.1.179, 2.3.1.180
   acyl carrier protein + Acetyl-CoA ⇌ Acetyl-ACP + Coenzyme A  (cytosol)
   Genes: (411471.5.peg.1215 and 411471.5.peg.1219) or (411471.5.peg.4288 and 411471.5.peg.4292)